Chloroalkane and chloroalkene degradation in Saccharomonospora viridis (strain ATCC 15386 / DSM 43017 / JCM 3036 / NBRC 12207 / P101)
Subsystem of Path2Models BMID000000140287, a genome-scale metabolic model of Saccharomonospora viridis (strain ATCC 15386 / DSM 43017 / JCM 3036 / NBRC 12207 / P101). It holds 10 reactions and 6 genes.
The model assigns no subsystems; reactions are grouped by the KEGG pathway of their KEGG reaction, so a group may be only a fragment of its pathway. Arrows are two-way because the pipeline did not curate directions.

1. trans-1,3-Dichloropropene chlorohydrolase, EC 3.8.1.5
   H2O + (E)-1,3-dichloropropene ⇌ H(+) + Cl(-) + 3-chloroprop-2-en-1-ol  (intracellular)
   Genes: Svir_01260
   KEGG R05367

2. trans-3-Chloro-2-propene-1-ol:NAD+ oxidoreductase, EC 1.1.1.1
   H(+) + NADH(2-) + trans-3-Chloroallyl aldehyde ⇌ 3-chloroprop-2-en-1-ol + NAD(+)  (intracellular)
   Genes: Svir_17940
   KEGG R05233

3. cis-3-chloro-2-propene-1-ol:NAD+ oxidoreductase, EC 1.1.1.1
   H(+) + NADH(2-) + cis-3-Chloroallyl aldehyde ⇌ cis-3-chloroprop-2-en-1-ol + NAD(+)  (intracellular)
   Genes: Svir_17940
   KEGG R05234

4. cis-1,3-Dichloropropene chlorohydrolase, EC 3.8.1.5
   H2O + (Z)-1,3-dichloropropene ⇌ H(+) + Cl(-) + cis-3-chloroprop-2-en-1-ol  (intracellular)
   Genes: Svir_01260
   KEGG R05368

5. 1,2-Dichloroethane halidohydrolase, EC 3.8.1.5
   H2O + 1,2-dichloroethane ⇌ H(+) + 2-chloroethanol + Cl(-)  (intracellular)
   Genes: Svir_01260 or MetaCyc_GHAV_126_MONOMER
   KEGG R05284

6. toluene dioxygenase, EC 1.14.12.11
   4 H(+) + 3 Cl(-) + glyoxylate + NAD(+) ⇌ H(+) + NADH(2-) + trichloroethene + H2O + dioxygen  (intracellular)
   Genes: Svir_18750
   KEGG R09151

7. toluene dioxygenase, EC 1.14.12.11
   5 H(+) + 2 formate + 3 Cl(-) + NAD(+) ⇌ H(+) + NADH(2-) + trichloroethene + 2 H2O + dioxygen  (intracellular)
   Genes: Svir_18750
   KEGG R09152

8. Formaldehyde:NAD+ oxidoreductase, EC 1.2.1.22, 1.2.1.24, 1.2.1.3, 1.2.1.32, 1.2.1.46, 1.5.1.12
   H2O + formaldehyde + NAD(+) ⇌ 2 H(+) + NADH(2-) + formate  (intracellular)
   Genes: Svir_26960 or MetaCyc_GHAV_2683_MONOMER
   KEGG R00604

9. Chloroacetaldehyde:NAD+ oxidoreductase, EC 1.2.1.-, 1.2.1.3
   2 H(+) + NADH(2-) + chloroacetate ⇌ chloroacetaldehyde + H2O + NAD(+)  (intracellular)
   KEGG R05286

10. Chloroacetic acid halidohydrolase, EC 3.8.1.10, 3.8.1.2, 3.8.1.3, 3.8.1.9
   H(+) + glycolate + Cl(-) ⇌ chloroacetate + H2O  (intracellular)
   KEGG R05287

Genes: Svir_01260, Svir_17940, Svir_26960, MetaCyc_GHAV_2683_MONOMER, MetaCyc_GHAV_126_MONOMER, Svir_18750